A KEGG organism pathway
Organism: Campylobacter coli RM4661 (Prokaryotes > Bacteria > Campylobacterota > Campylobacter)
Projected from a reference pathway through KEGG orthologs, so not all of it need apply to this organism.

[Reactions]
* D-Mannose 6-phosphate <=> D-Mannose 1-phosphate (R01818, EC 5.4.2.8). Catalysed by phosphomannomutase / phosphoglucomutase: YSS_07580.
* D-Fructose 1,6-bisphosphate => D-Fructose 6-phosphate. D-Fructose 1,6-bisphosphate + H2O <=> D-Fructose 6-phosphate + Orthophosphate (R00762, EC 3.1.3.11). Catalysed by fructose-1,6-bisphosphatase I: YSS_04200.
* D-Fructose 1,6-bisphosphate <=> D-Glyceraldehyde 3-phosphate. D-Fructose 1,6-bisphosphate <=> Glycerone phosphate + D-Glyceraldehyde 3-phosphate (R01068, EC 4.1.2.13). Catalysed by fructose-bisphosphate aldolase, class II: YSS_06820.
* D-Glyceraldehyde 3-phosphate <=> Glycerone phosphate (R01015, EC 5.3.1.1). Catalysed by triosephosphate isomerase (TIM): YSS_07555.
* D-Fructose 1-phosphate <=> Glycerone phosphate + D-Glyceraldehyde (R02568, EC 4.1.2.13). Catalysed by fructose-bisphosphate aldolase, class II: YSS_06820.
* D-Allose 6-phosphate <=> D-Allulose 6-phosphate (R09030, EC 5.3.1.6). Catalysed by ribose 5-phosphate isomerase B: YSS_04890.
* 2-Dehydro-3-deoxy-L-fuconate => (S)-Lactaldehyde. 2-Dehydro-3-deoxy-L-fuconate <=> Pyruvate + (S)-Lactaldehyde (R13181, EC 4.1.2.64). Catalysed by 2-dehydro-3-deoxy-L-fuconate aldolase: YSS_02220.
* beta-L-Fucopyranose => L-Fucono-1,5-lactone. beta-L-Fucopyranose + NADP+ <=> L-Fucono-1,5-lactone + NADPH + H+ (R13105, EC 1.1.1.435). Catalysed by L-fucose dehydrogenase: YSS_02240.

The pathway described above: Fructose and mannose metabolism - Campylobacter coli RM4661
KEGG pathway ccy00051
Class: Metabolism > Carbohydrate metabolism
